Pathway: Pantothenate and CoA biosynthesis - Streptococcus agalactiae SA20
KEGG pathway sags00770
Organism: Streptococcus agalactiae SA20 (Prokaryotes > Bacteria > Bacilli > Streptococcus)
Genes are placed on KEGG's reference pathway by orthology. The organism may not use every step.
Class: Metabolism > Metabolism of cofactors and vitamins

[Coenzyme A biosynthesis, pantothenate => CoA (module M00120, complete in this genome)]
1. Pantothenate => D-4'-Phosphopantothenate. ATP + Pantothenate <=> ADP + D-4'-Phosphopantothenate (R03018, EC 2.7.1.33). Catalysed by type I pantothenate kinase: SaSA20_0799.
2. D-4'-Phosphopantothenate => (R)-4'-Phosphopantothenoyl-L-cysteine. CTP + D-4'-Phosphopantothenate + L-Cysteine <=> CMP + Diphosphate + (R)-4'-Phosphopantothenoyl-L-cysteine (R04231, EC 6.3.2.5). Catalysed by phosphopantothenate---cysteine ligase (CTP): coaB (SaSA20_0887).
3. (R)-4'-Phosphopantothenoyl-L-cysteine => Pantetheine 4'-phosphate. (R)-4'-Phosphopantothenoyl-L-cysteine <=> Pantetheine 4'-phosphate + CO2 (R03269, EC 4.1.1.36). Catalysed by phosphopantothenoylcysteine decarboxylase: dfp (SaSA20_0888).
4. Pantetheine 4'-phosphate <=> Dephospho-CoA. ATP + Pantetheine 4'-phosphate <=> Diphosphate + Dephospho-CoA (R03035, EC 2.7.7.3). Catalysed by pantetheine-phosphate adenylyltransferase: coaD (SaSA20_0442).
5. Dephospho-CoA => CoA. ATP + Dephospho-CoA <=> ADP + CoA (R00130, EC 2.7.1.24). Catalysed by dephospho-CoA kinase: coaE (SaSA20_1222).

[Further reactions]
* L-Valine <=> 3-Methyl-2-oxobutanoic acid. L-Valine + 2-Oxoglutarate <=> 3-Methyl-2-oxobutanoic acid + L-Glutamate (R01214, EC 2.6.1.42). Catalysed by branched-chain amino acid aminotransferase: ilvE (SaSA20_0974).
* CoA + Apo-[acyl-carrier protein] => Acyl-carrier protein + Adenosine 3',5'-bisphosphate. CoA + Apo-[acyl-carrier protein] <=> Adenosine 3',5'-bisphosphate + Acyl-carrier protein (R01625, EC 2.7.8.7). Catalysed by holo-[acyl-carrier protein] synthase: acpS (SaSA20_1398).
* Pyruvate => (S)-2-Acetolactate. (S)-2-Acetolactate + CO2 <=> 2 Pyruvate (R00226, EC 2.2.1.6). Catalysed by acetolactate synthase I/II/III large subunit: SaSA20_1011.
* Pantetheine => Pantetheine 4'-phosphate. ATP + Pantetheine <=> ADP + Pantetheine 4'-phosphate (R02971, EC 2.7.1.33). Catalysed by type I pantothenate kinase: SaSA20_0799.
* N-((R)-Pantothenoyl)-L-cysteine => (R)-4'-Phosphopantothenoyl-L-cysteine. ATP + N-((R)-Pantothenoyl)-L-cysteine <=> ADP + (R)-4'-Phosphopantothenoyl-L-cysteine (R04391, EC 2.7.1.33). Catalysed by type I pantothenate kinase: SaSA20_0799.

[Modules complete in this genome]
* Coenzyme A biosynthesis, pantothenate => CoA (M00120)
